One subsystem of KBase model GCF_000013765.1, a genome-scale metabolic model of Shewanella denitrificans OS217: 8 reactions and 10 genes.
The model file names no subsystems; reactions are grouped by the subsystem or pathway that their identifiers have in BiGG, VMH, KEGG or MetaCyc, so a group may be only a fragment of its pathway.

1. nitrite transport in via proton symport, reversible
   H+ [extracellular space] + Nitrite [extracellular space] <-> H+ [cytosol] + Nitrite [cytosol]
   Genes: SDEN_RS19325

2. Cadmium-translocating P-type ATPase, EC 3.6.3.3, 3.6.3.46, 3.A.3.-.-
   H2O [cytosol] + ATP [cytosol] + Cd2+ [cytosol] -> ADP [cytosol] + Phosphate [cytosol] + H+ [cytosol] + Cd2+ [extracellular space]
   Genes: SDEN_RS19185

3. iron (II) transport via ABC system
   H2O [cytosol] + ATP [cytosol] + Fe2+ [extracellular space] -> ADP [cytosol] + Phosphate [cytosol] + H+ [cytosol] + Fe2+ [cytosol]
   Genes: SDEN_RS12530

4. phosphate-transporting ATPase, EC 3.6.3.27, 3.A.1.7.-, 7.3.2.1
   H2O [cytosol] + ATP [cytosol] + Phosphate [extracellular space] <-> ADP [cytosol] + 2 Phosphate [cytosol] + H+ [cytosol]
   Genes: SDEN_RS13455 and SDEN_RS13450 and SDEN_RS13300 and SDEN_RS13445

5. zinc transport via ABC system, EC 3.A.1.15.-, 7.2.2.s
   H2O [cytosol] + ATP [cytosol] + Zn2+ [extracellular space] -> ADP [cytosol] + Phosphate [cytosol] + Zn2+ [cytosol] + H+ [cytosol]
   Genes: SDEN_RS02775 and SDEN_RS02770

6. sulfate-transporting ATPase, EC 3.6.3.25
   H2O [cytosol] + ATP [cytosol] + Sulfate [extracellular space] -> ADP [cytosol] + Phosphate [cytosol] + Sulfate [cytosol] + H+ [cytosol]
   Genes: SDEN_RS13050

7. ATP phosphohydrolase (ferric-ion-transporting), EC 3.6.3.30, 7.2.2.e
   H2O [cytosol] + ATP [cytosol] + fe3 [extracellular space] -> ADP [cytosol] + Phosphate [cytosol] + H+ [cytosol] + fe3 [cytosol]

8. Mercury (Hg+2) ABC transporter
   H2O [cytosol] + ATP [cytosol] + Hg2+ [cytosol] -> ADP [cytosol] + Phosphate [cytosol] + H+ [cytosol] + Hg2+ [extracellular space]
   Genes: SDEN_RS19185

Subsystem: Inorganic Ion Transport and Metabolism